A KEGG organism pathway
Organism: Staphylococcus aureus 08BA02176 (LA-MRSA) (Prokaryotes > Bacteria > Bacilli > Staphylococcus)
The steps and any description are KEGG's general ones. This genome's genes are matched to them by orthology.

Reaction sequence 1
1. GTP => 2,5-Diamino-6-(5-phospho-D-ribosylamino)pyrimidin-4(3H)-one. GTP + 4 H2O <=> Formate + 2,5-Diamino-6-(5-phospho-D-ribosylamino)pyrimidin-4(3H)-one + 2 Orthophosphate (R00425, EC 3.5.4.25). Catalysed by 3,4-dihydroxy 2-butanone 4-phosphate synthase / GTP cyclohydrolase II: ribA (C248_1814).
2. 2,5-Diamino-6-(5-phospho-D-ribosylamino)pyrimidin-4(3H)-one => 5-Amino-6-(5'-phosphoribosylamino)uracil. 2,5-Diamino-6-(5-phospho-D-ribosylamino)pyrimidin-4(3H)-one + H2O <=> 5-Amino-6-(5'-phosphoribosylamino)uracil + Ammonia (R03459, EC 3.5.4.26). Catalysed by diaminohydroxyphosphoribosylaminopyrimidine deaminase / 5-amino-6-(5-phosphoribosylamino)uracil reductase: ribD (C248_1816).
3. 5-Amino-6-(5'-phosphoribosylamino)uracil => 5-Amino-6-(5'-phospho-D-ribitylamino)uracil. 5-Amino-6-(5'-phospho-D-ribitylamino)uracil + NADP+ <=> 5-Amino-6-(5'-phosphoribosylamino)uracil + NADPH + H+ (R03458, EC 1.1.1.193). Catalysed by diaminohydroxyphosphoribosylaminopyrimidine deaminase / 5-amino-6-(5-phosphoribosylamino)uracil reductase: ribD.
4. 5-Amino-6-(5'-phospho-D-ribitylamino)uracil => 5-Amino-6-(1-D-ribitylamino)uracil. 5-Amino-6-(5'-phospho-D-ribitylamino)uracil + H2O <=> 5-Amino-6-(1-D-ribitylamino)uracil + Orthophosphate (R07280, EC 3.1.3.104). Catalysed by 5-amino-6-(5-phospho-D-ribitylamino)uracil phosphatase: C248_0997.
5. New starting compound: D-Ribulose 5-phosphate => L-3,4-Dihydroxybutan-2-one 4-phosphate. D-Ribulose 5-phosphate <=> L-3,4-Dihydroxybutan-2-one 4-phosphate + Formate (R07281, EC 4.1.99.12). Catalysed by 3,4-dihydroxy 2-butanone 4-phosphate synthase / GTP cyclohydrolase II: ribA.
6. 5-Amino-6-(1-D-ribitylamino)uracil + L-3,4-Dihydroxybutan-2-one 4-phosphate => 6,7-Dimethyl-8-(D-ribityl)lumazine. 5-Amino-6-(1-D-ribitylamino)uracil + L-3,4-Dihydroxybutan-2-one 4-phosphate <=> 6,7-Dimethyl-8-(D-ribityl)lumazine + 2 H2O + Orthophosphate (R04457, EC 2.5.1.78). Catalysed by 6,7-dimethyl-8-ribityllumazine synthase: ribH (C248_1813).
7. 6,7-Dimethyl-8-(D-ribityl)lumazine => Riboflavin. 2 6,7-Dimethyl-8-(D-ribityl)lumazine <=> Riboflavin + 5-Amino-6-(1-D-ribitylamino)uracil (R00066, EC 2.5.1.9). Catalysed by riboflavin synthase: ribE (C248_1815).
8. Riboflavin => FMN. ATP + Riboflavin <=> ADP + FMN (R00549, EC 2.7.1.26). Catalysed by riboflavin kinase / FMN adenylyltransferase: C248_1305.
9. FMN => FAD. ATP + FMN <=> Diphosphate + FAD (R00161, EC 2.7.7.2). Catalysed by riboflavin kinase / FMN adenylyltransferase: C248_1305.

Further reactions
FMN => Reduced FMN. Reduced FMN + NADP+ <=> FMN + NADPH + H+ (R05706, EC 1.5.1.38). Catalysed by FMN reductase: C248_0394; FMN reductase (NADPH): C248_0438.
Dimethylallyl diphosphate => Dimethylallyl phosphate. Dimethylallyl diphosphate + H2O <=> Dimethylallyl phosphate + Orthophosphate (R12896, EC 3.6.1.-). Catalysed by ADP-ribose diphosphatase: C248_1539.
Prenol => Dimethylallyl phosphate. Prenol + ATP <=> Dimethylallyl phosphate + ADP (R12897, EC 2.7.1.-). Catalysed by hydroxyethylthiazole kinase: thiM (C248_2105).

This pathway is Riboflavin metabolism - Staphylococcus aureus 08BA02176 (LA-MRSA).
KEGG pathway saub00740
Class: Metabolism > Metabolism of cofactors and vitamins

Modules complete in this genome
Riboflavin biosynthesis, plants and bacteria, GTP => riboflavin/FMN/FAD (M00125)
